Lactobacillus delbrueckii subsp. lactis strain CNRZ700 (Tjmoutinho/Lactobacillus): Fatty acid elongation
Organism: Lactobacillus delbrueckii subsp. lactis
6 reactions and 1 gene.
The model file names no subsystems; reactions are grouped by the subsystem or pathway that their identifiers have in BiGG, VMH, KEGG or MetaCyc, so a group may be only a fragment of its pathway.

reaction | equation | compartment | EC | gene rule | PMID
rxn03248_c: Hexanoyl-CoA:acetyl-CoA C-acyltransferase | Acetyl-CoA + Hexanoyl-CoA <=> CoA + 3-Oxooctanoyl-CoA | cytosol | 2.3.1.16 | 29397_._10_._peg_._1808 | -
rxn02680_c: Octanoyl-CoA:acetyl-CoA C-acyltransferase | Acetyl-CoA + Octanoyl-CoA <=> CoA + 3-Oxodecanoyl-CoA | cytosol | 2.3.1.16 | 29397_._10_._peg_._1808 | -
rxn02804_c: myristoyl-CoA:acetylCoA C-myristoyltransferase | Acetyl-CoA + Myristoyl-CoA <=> CoA + 3-Oxopalmitoyl-CoA | cytosol | 2.3.1.155, 2.3.1.16 | 29397_._10_._peg_._1808 | -
rxn03243_c: Decanoyl-CoA:acetyl-CoA C-acyltransferase | Acetyl-CoA + Decanoyl-CoA <=> CoA + 3-Oxododecanoyl-CoA | cytosol | 2.3.1.16 | 29397_._10_._peg_._1808 | -
rxn00874_c: butanoyl-CoA:acetyl-CoA C-butanoyltransferase | Acetyl-CoA + Butyryl-CoA <=> CoA + 3-Oxohexanoyl-CoA | cytosol | 2.3.1.16, 2.3.1.9 | 29397_._10_._peg_._1808 or 29397_._10_._peg_._1808 | -
rxn06510_c: Lauroyl-CoA:acetyl-CoA C-acyltransferase | Acetyl-CoA + Lauroyl-CoA <=> CoA + 3-Oxotetradecanoyl-CoA | cytosol | 2.3.1.16 | 29397_._10_._peg_._1808 | -